recon (ImNotaGit/MTA): Exchange and demand reactions
Organism: Homo sapiens
475 reactions.

Boundary reactions, extracellular space, leaves the system: chondroitin sulfate A (GalNAc4S-GlcA) proteoglycan; Trehalose; glycogen, structure 2 (glycogenin-1,6-{7[1,4-Glc], 4[1,4-Glc]}); tetracosatetraenoic acid n-6; docosa-4,7,10,13,16-pentaenoic acid (n-6); 7-alpha,27-Dihydroxycholesterol; diacylglycerol (homo sapiens); Cholate; Pyridoxine; taurocholic acid; GMP; disialyl galactosylgloboside (homo sapiens); GD1beta (homo sapiens); 3,4-Dihydroxy-L-phenylalanine; Tyr-194 of apo-glycogenin protein (primer for glycogen synthesis); Vitamin D3; dihomo-gamma-linolenic acid (n-6); hexacosanoate (n-C26:0); keratan sulfate I; hydroxylated ebastine; 9-cis-retinol; Superoxide anion; Debrisoquine c; Ethanol; Sphingosine 1-phosphate; Deoxyadenosine; lysophosphatidylcholine (homo sapiens); Lea glycolipid; Estrone 3-sulfate; 13-cis-retinoyl glucuronide; Metanephrine; Retinol; beta-tocopherol; Coumarin; 2H-1-Benzopyran-2-one; 5-Hydroxy-L-tryptophan; paclitaxel; L-Homoserine; haxglutamyl folate (DHF); Prostaglandin E1; estrone glucuronide; GDP; Xylitol; sialyl (1,3) sialyl (2,6) galactosylgloboside (homo sapiens); D-Mannose; Pyridoxamine; Reduced glutathione; D-Fructose; 4-Hydroxyphenylacetate; Thiosulfate; starch, structure 1 (1,6-{7[1,4-Glc], 4[1,4-Glc]}); sialyl (2,3) sialyl (2,6) galactosylgloboside (homo sapiens); Ammonium; linoleic acid (all cis C18:2) n-6; starch, structure 2 (1,6-{2[1,4-Glc], [1,4-Glc]}); R total 3 position; alpha-N-Phenylacetyl-L-glutamine; Bilirubin monoglucuronide; UTP; Triiodothyronine; heptadecanoate; (Gal)6 (Glc)1 (GlcNAc)3 (LFuc)2 (Cer)1; Adrenaline; naphthalene epoxide; 5alpha-Dihydrotestosterone sulfate; sphingosylphosphorylcholine (homo sapiens); hyaluronan biosynthesis, precursor 1; 1-alkyl 2-acteylglycerol 3-phosphocholine (homo sapiens); gamma-linolenic acid; Lipoate; Serotonin; D-Lactate; Cytosine; 5 hydroxy omeprazole; IV3-a-Neu5Ac,III4-a-Fuc-Lc4Cer; Lacto-N-fucopentaosyl III ceramide; Protoheme; estradiol glucuronide; 3-Methylimidazoleacetic acid; Leb glycolipid; 5'-Deoxyadenosine; D-Aspartate; VI3NeuAc-nLc6Cer; Formate; Retinoate; (R)-3-Hydroxybutanoate; (Gal)2 (GalNAc)1 (Glc)1 (GlcNAc)1 (LFuc)2 (Cer)1; hydroxide ion; Uridine; Nitric oxide; Vitamin D2; Cys-Gly; ADP; testosterone sulfate; clupanodonic acid; Peptidyl-L-lysine; L-Lactate; Deoxycytidine; androsterone glucuronide; glycochenodeoxycholate; Hypoxanthine; N-Acetyl-beta-D-glucosaminyl-1,2-alpha-D-mannosyl-1,3-(N-acetyl-beta-D-glucosaminyl-1,2-alpha-D-mannosyl-1,6)-(N-acetyl-beta-D-glucosaminyl-1,4)-beta-D-mannosyl-1,4-N-acetyl-beta-D-glucosaminyl-R; monoacylglycerol 2 (homo sapiens); CO2; keratan sulfate I, degradation product 1; D-3-Amino-isobutanoate; hexaglutamyl folate (THF); Deoxyguanosine; Acetate; 2,4 dihydroxy nitrophenol; Norepinephrine; 5alpha-Dihydrotestosterone glucuronide; 4-Nitrophenol; pentaglutamyl folate (DHF); 2-Methylcitrate; Urea; fucosyl galactosylgloboside (homo sapiens); 3',8'-LD1; Methanol; arachidonic acid; Nicotinamide adenine dinucleotide phosphate; Retinyl palminate; L-Cysteine; de-Fuc form of PA6; Prostaglandin E2; D-Galactose; Ley glycolipid; octadecenoate (n-C18:1); IV3-a-NeuAc,III3-a-Fuc-nLc4Cer; triacylglycerol (homo sapiens); GQ1b (homo sapiens); 4 hydroxy tolbutamide; beta-Alanine; Chenodeoxyglycocholate; demethylated antipyrine; vaccenic acid; 2,6 dimethylheptanoyl carnitine; taurochenodeoxycholate; Aquacob(III)alamin; 7-alpha,25-Dihydroxycholesterol; Carbon monoxide; UDP; (Gal)4 (Glc)1 (GlcNAc)3 (LFuc)3 (Cer)1; Citrate; D-Glucosamine; 4-Nitrophenyl sulfate; Glycerol; chondroitin sulfate B / dermatan sulfate (IdoA2S-GalNAc4S) proteoglycan; fatty acid 11-cis-retinol; D-Xylose; Thymine.
Boundary reactions, extracellular space, leaves the system: tetracosapentaenoic acid, n-6; Nicotinate; Inosine; Dehydroascorbate; L-Asparagine; Digalactosylceramidesulfate; pentaglutamyl folate (THF); 4-Pyridoxate; 6 beta hydroxy testosterone; Hexadecanoate (n-C16:0); (S)-Glycerate; Thromboxane A2; keratan sulfate II (core 2-linked); Cytidine; Sulfate derivative of norepinephrine; 5-L-Glutamyl-L-alanine; AMP; III3Fuc-nLc6Cer; Sucrose; Adenine; (Gal)4 (Glc)1 (GlcNAc)2 (LFuc)1 (Cer)1; stearidonic acid C18:4, n-3; glycocholate; Bilirubin; Antipyrene c; Glycine betaine; Creatine; chitin; (+)-alpha-Pinene; Lactose; heptaglutamyl folate (DHF); heparan sulfate proteoglycan; tetradecanoate (n-C14:0); Sarcosine; Prostaglandin F2alpha; D-Tagatose; Thiocyanate; L-sulfolactate; GTP; GP1c alpha (homo sapiens); Nifedipine c; phytanic acid; Limonene; phosphatidylethanolamine (homo sapiens); Deoxyuridine; eicosatetranoic acid; Bilirubin beta-diglucuronide; GP1c (homo sapiens); ADPribose 2'-phosphate; Phosphatidylcholine (homo sapiens); Retinyl palminate; heptaglutamyl folate (THF); fatty acid 9-cis-retinol; Acetylcholine; ATP; 5,6,7,8-Tetrahydrofolate; fatty acid retinol; Deoxyribose; 9-O-Acetylated GD3 (homo sapiens); Biocytin; chondroitin sulfate D (GlcNAc6S-GlcA2S) proteoglycan; Urate; 2-Hydroxybutyrate; 3-mercaptolactate-cysteine disulfide; L-Thyroxine; alpha-Tocotrienol; hydroxylated taxol; Cholesterol; L-Proline; Etiocholan-3alpha-ol-17-one 3-glucuronide; Guanine; phosphatidylglycerol (homo sapiens); 10-Formyltetrahydrofolate; 4,17 dihydroxy estradiol; Butyrate (n-C4:0); Fe3+; 1 acyl phosphoglycerol; alpha-Linolenic acid, C18:3, n-3; cAMP; PA6; Dopamine; (Gal)3 (Glc)1 (GlcNAc)1 (LFuc)2 (Cer)1; Perillyl alcohol; octadecanoate (n-C18:0); L-Arabinose; L-Aspartate; Maltose; omega hydroxy dodecanoate (n-C12:0); (Gal)3 (Glc)1 (GlcNAc)2 (LFuc)3 (Cer)1; Deoxyinosine; pentadecanoate; Calcitroic acid (D3); Ceramide 1-phosphate; N-Acetyl-D-glucosamine; (Gal)3 (Glc)1 (GlcNAc)1 (LFuc)1 (Cer)1; L-Arabinitol; L-3-Amino-isobutanoate; IDP; GQ1balpha (homo sapiens); Tolbutamide c; Hydrogen cyanide; L-Glutamate; cholesterol ester (from FULLR2); globoside (homo sapiens); beta-Carotene; L-Carnitine; 25-Hydroxyvitamin D3; glycogen, structure 4 (glycogenin-1,6-{2[1,4-Glc], [1,4-Glc]}); Acetoacetate; Naphthalene; UMP; 10-formyltetrahydrofolate-[Glu](7); phosphatidylserine (homo sapiens); chondroitin sulfate E (GalNAc4,6diS-GlcA) proteoglycan; Dehydroepiandrosterone sulfate; Omeprazole c; 2-Oxoglutarate; 3',5'-Cyclic GMP; Succinate; 5alpha-Dihydrotestosterone; 24R,25-Dihydroxyvitamin D3; Acetone; linoelaidic acid (all trans C18:2); Thiamin monophosphate; retinoyl glucuronide; Ribitol; lignoceric acid; Bicarbonate; Hexadecenoate (n-C16:1); R total; omega hydroxy hexadecanoate (n-C16:0); 1-alkyl 2-lysoglycerol 3-phosphocholine; 1-Methylnicotinamide; D-Ribose; cervonic acid, C22:6 n-3; nervonic acid; Guanosine; alpha-Pinene-oxide; Dopamine 3-O-sulfate; CMP; Hydrogen peroxide; omega hydroxy tetradecanoate (n-C14:0); Acetaldehyde; adrenic acid; Propionate (n-C3:0); Androsterone; Iodide; aflatoxin B1; 7,8-Dihydrofolate; keratan sulfate II (core 4-linked).
Boundary reactions, extracellular space, leaves the system: Gal-Gal-Gal-Gal-Gal-Glc-Cer (homo sapiens); Benzoate; tetracosahexaenoic acid, n-3; (E)-carveol; cholesterol ester; Selenate; 4 hydroxy debrisoquine; 9-O-Acetylated GT3 (homo sapiens); Thymidine; Methylglyoxal; 10-formyltetrahydrofolate-[Glu](6); cis-11-retinol; L-Ascorbate; tetracosapentaenoic acid, n-3; D-Proline; octanoate (n-C8:0); Arachidic acid; Ornithine; 20alpha-Hydroxyprogesterone; Taurine; Uracil; Type IIIA glycolipid; gamma-Tocopherol; Aldosterone; elaidic acid; 5-Methyltetrahydrofolate; GT1a (homo sapiens); Triiodothyronine sulfate; 7-alpha,24(S)-Dihydroxycholesterol; Nicotinamide adenine dinucleotide; Leukotriene C4; H2O; D-Alanine; testosterone glucuronide; Maltotriose; Oxidized glutathione; L-Fucose; Oxalate; hyaluronan; GD1c (homo sapiens); IMP; Prostaglandin D2; V3Fuc,III3Fuc-nLc6Cer; L-Alanine; Sulfate; Phylloquinone; Gal-GlcNAc-Gal globoside (homo sapiens); 8,9 epxoy aflatoxin B1; Tyramine O-sulfate; 10-formyltetrahydrofolate-[Glu](5); Histamine; 24R,25-Dihyoxyvitamin D2; hydroxy coumarin; ADPribose; Adenosine; Sphinganine 1-phosphate; R total 2 position; w hydroxy testosterone; 3,4-Dihydroxyphenylethyleneglycol; 25-Hydroxyvitamin D2; 5-Formyltetrahydrofolate; chondroitin sulfate C (GalNAc6S-GlcA) proteoglycan; 16-Glucuronide-estriol; alpha-Tocopherol; Type IIIAb; 4-Aminobutanoate; glycogen, structure 5 (glycogenin-2[1,4-Glc]); timnodonic acid C20:5, n-3; D-Serine; H+; Thiamin triphosphate; Ebastine c.
Boundary reactions, extracellular space, both ways: myo-Inositol; Chloride; L-Arginine; Thiamin; Choline; L-Leucine; D-Glucose; L-Phenylalanine; L-Cystine; Biotin; potassium; L-Glutamine; L-Serine; Nicotinamide; Pyridoxal; Phosphate; L-Tryptophan; Fe2+; Folate; L-Threonine; Glycine; L-Isoleucine; L-Lysine; L-Valine; L-Methionine; Pyruvate; Calcium; L-Tyrosine; Riboflavin; O2; (R)-Pantothenate; Sodium; L-Histidine.
Boundary reactions, nucleus, leaves the system: dGTP; 4 hydroxy retinoic acid; 13-cis-oxo-retinoic acid; dATP; dCTP; 4-oxo-retonoic acid; dTTP; 13-cis-retinoate.
Boundary reactions, mitochondrion, leaves the system: dTTP; dCTP; dATP; dGTP.
Boundary reactions, endoplasmic reticulum, leaves the system: glycophosphatidylinositol (GPI) signal sequence (C-terminal peptide); Ethanolamine phosphate.
Boundary reactions, cytosol, leaves the system: 2-keto-3-deoxy-D-glycero-D-galactononic acid; Melanin; Spermine; alpha-Tocopherol; gamma-Tocopherol; beta-tocopherol; alpha-Tocotrienol; L-Alanine; AMP; L-Arginine; L-Asparagine; L-Aspartate; ATP; Cholesterol; CMP; L-Cysteine; diacylglycerol (homo sapiens); dAMP; dCMP; dGMP; dTMP; L-Glutamine; L-Glutamate; Glycine; glycogen, structure 1 (glycogenin-11[1,4-Glc]); GMP; H2O; L-Histidine; L-Isoleucine; L-Leucine; lysophosphatidylcholine (homo sapiens); L-Lysine; monoacylglycerol 2 (homo sapiens); L-Methionine; phosphatidic acid (homo sapiens); phosphatidylinositol (homo sapiens); Phosphatidylcholine (homo sapiens); phosphatidylethanolamine (homo sapiens); L-Phenylalanine; L-Proline; phosphatidylserine (homo sapiens); L-Serine; sphingomyelin (homo sapiens); triacylglycerol (homo sapiens); L-Threonine; L-Tryptophan; L-Tyrosine; UMP; L-Valine; cholesterol ester.
Boundary reactions, lysosome, leaves the system: protein-linked serine or threonine residue (O-glycosylation site); protein-linked serine residue (glycosaminoglycan attachment site); protein-linked asparagine residue (N-glycosylation site).
Boundary reactions, Golgi apparatus, leaves the system: disialyl-T antigen; sialyl-Tn antigen.
Boundary reactions, cytosol, enters the system: Tyr-194 of apo-glycogenin protein (primer for glycogen synthesis).